One subsystem of iAK888 (pwendering/respiration_modelling), a genome-scale metabolic model of an organism or community that the file does not name: 63 reactions and 20 genes.

reaction | equation | compartment | EC | gene rule | PMID
glycerol dehydrogenase | NAD+ + glycerol → H+ + NADH + dihydroxy-acetone | cytoplasm | 1.1.1.6 | SPLC1_S010350 | -
glycerol kinase | ATP + glycerol → ADP + H+ + sn-glycerol-3-phosphate | cytoplasm | 2.7.1.30 | SPLC1_S630300 | -
1hdecg3p synthesis | Palmitoyl-ACP-(n-C16:0ACP) + sn-glycerol-3-phosphate → acyl-carrier-protein + 1-palmitoyl-sn-glycerol 3-phosphate | cytoplasm | 2.3.1.15 | SPLC1_S130230 or SPLC1_S543100 | -
pa160 synthesis | Palmitoyl-ACP-(n-C16:0ACP) + 1-palmitoyl-sn-glycerol 3-phosphate → acyl-carrier-protein + 1,2-dihexadecanoyl-sn-glycerol-3-phosphate | cytoplasm | 2.3.1.51 | SPLC1_S130230 or SPLC1_S530180 or SPLC1_S270730 | -
12dgr160 synthesis | H2O + 1,2-dihexadecanoyl-sn-glycerol-3-phosphate → phosphate + 1,2-Diacyl-sn-glycerol (dihexadecanoyl, n-C16:0) | cytoplasm | 3.1.3.4 | - | -
mgdg160 synthesis | UDP-galactose + 1,2-Diacyl-sn-glycerol (dihexadecanoyl, n-C16:0) → H+ + UDP + 1,2-Diacyl-3-beta-D-galactosyl-sn-glycerol (n-C16) | cytoplasm | 2.4.1.6 | SPLC1_S034000 | -
dgdg160 synthesis | UDP-galactose + 1,2-Diacyl-3-beta-D-galactosyl-sn-glycerol (n-C16) → UDP + Digalactosyl-diacylglycerol(n-C16) | cytoplasm | 2.4.1.241 | SPLC1_S034000 | -
sqdg160 synthesis | H2O + 1,2-Diacyl-sn-glycerol (dihexadecanoyl, n-C16:0) + UDP-sulfoquinovose → H+ + UDP + Sulfoquinovosyldiacylglycerol (n-C16:0) | cytoplasm | 2.4.1.- | SPLC1_S010680 and SPLC1_S540550 | -
cdpdhdecg synthesis | H+ + CTP + 1,2-dihexadecanoyl-sn-glycerol-3-phosphate → diphosphate + CDP-1,2-dihexadecanoylglycerol | cytoplasm | 2.7.7.41 | SPLC1_S201410 | -
pgp160 synthesis | sn-glycerol-3-phosphate + CDP-1,2-dihexadecanoylglycerol → H+ + CMP + Phosphatidylglycerophosphate (dihexadecanoyl, n-C16:0) | cytoplasm | 2.7.8.5 | SPLC1_S202630 or SPLC1_S590310 | -
1hdec9eg3p synthesis | cis-hexadec-9-enoyl-[acyl-carrier-protein]-(n-C16:1) + sn-glycerol-3-phosphate → acyl-carrier-protein + 1-hexadec-9-enoyl-sn-glycerol 3-phosphate | cytoplasm | 2.3.1.15 | SPLC1_S130230 or SPLC1_S543100 | -
pa161 synthesis | cis-hexadec-9-enoyl-[acyl-carrier-protein]-(n-C16:1) + 1-hexadec-9-enoyl-sn-glycerol 3-phosphate → acyl-carrier-protein + 1,2-dihexadec-9-enoyl-sn-glycerol 3-phosphate | cytoplasm | 2.3.1.51 | SPLC1_S130230 or SPLC1_S530180 or SPLC1_S270730 | -
12dgr161 synthesis | H2O + 1,2-dihexadec-9-enoyl-sn-glycerol 3-phosphate → phosphate + 1,2-Diacyl-sn-glycerol (dihexadec-9-enoyl, n-C16:1) | cytoplasm | 3.1.3.4 | - | -
mgdg161 synthesis | UDP-galactose + 1,2-Diacyl-sn-glycerol (dihexadec-9-enoyl, n-C16:1) → H+ + UDP + 1,2-Diacyl-3-beta-D-galactosyl-sn-glycerol (n-C16:1) | cytoplasm | 2.4.1.6 | SPLC1_S034000 | -
dgdg161 synthesis | UDP-galactose + 1,2-Diacyl-3-beta-D-galactosyl-sn-glycerol (n-C16:1) → UDP + Digalactosyldiacylglycerol synthase (n-C16 1) | cytoplasm | 2.4.1.241 | SPLC1_S034000 | -
sqdg161 synthesis | H2O + UDP-sulfoquinovose + 1,2-Diacyl-sn-glycerol (dihexadec-9-enoyl, n-C16:1) → H+ + UDP + Sulfoquinovosyldiacylglycerol (n-C16:1) | cytoplasm | 2.4.1.- | SPLC1_S010680 and SPLC1_S540550 | -
cdpdhdec9eg synthesis | H+ + CTP + 1,2-dihexadec-9-enoyl-sn-glycerol 3-phosphate → diphosphate + CDP-1,2-dihexadec-9-enoylglycerol | cytoplasm | 2.7.7.41 | SPLC1_S201410 | -
pgp161 synthesis | sn-glycerol-3-phosphate + CDP-1,2-dihexadec-9-enoylglycerol → H+ + CMP + Phosphatidylglycerophosphate (dihexadec-9-enoyl, n-C16:1) | cytoplasm | 2.7.8.5 | SPLC1_S202630 or SPLC1_S590310 | -
1odecg3p synthesis | Octadecanoyl-ACP-(n-C18:0ACP) + sn-glycerol-3-phosphate → acyl-carrier-protein + 1-octadecanoyl-sn-glycerol 3-phosphate | cytoplasm | 2.3.1.15 | SPLC1_S130230 or SPLC1_S543100 | -
pa180 synthesis | Octadecanoyl-ACP-(n-C18:0ACP) + 1-octadecanoyl-sn-glycerol 3-phosphate → acyl-carrier-protein + 1,2-dioctadecanoyl-sn-glycerol 3-phosphate | cytoplasm | 2.3.1.51 | SPLC1_S130230 or SPLC1_S530180 or SPLC1_S270730 | -
12dgr180 synthesis | H2O + 1,2-dioctadecanoyl-sn-glycerol 3-phosphate → phosphate + 1,2-Diacyl-sn-glycerol (dioctadecanoyl, n-C18:0) | cytoplasm | 3.1.3.4 | - | -
mgdg180 synthesis | UDP-galactose + 1,2-Diacyl-sn-glycerol (dioctadecanoyl, n-C18:0) → H+ + UDP + 1,2-Diacyl-3-beta-D-galactosyl-sn-glycerol (n-C18:0) | cytoplasm | 2.4.1.6 | SPLC1_S034000 | -
dgdg180 synthesis | UDP-galactose + 1,2-Diacyl-3-beta-D-galactosyl-sn-glycerol (n-C18:0) → UDP + Digalactosyl-diacylglycerol(n-C18:0) | cytoplasm | 2.4.1.241 | SPLC1_S034000 | -
sqdg180 synthesis | H2O + UDP-sulfoquinovose + 1,2-Diacyl-sn-glycerol (dioctadecanoyl, n-C18:0) → H+ + UDP + Sulfoquinovosyldiacylglycerol (n-C18:0) | cytoplasm | 2.4.1.- | SPLC1_S010680 and SPLC1_S540550 | -
cdpdodecg synthesis | H+ + CTP + 1,2-dioctadecanoyl-sn-glycerol 3-phosphate → diphosphate + CDP-1,2-dioctadecanoylglycerol | cytoplasm | 2.7.7.41 | SPLC1_S201410 | -
pgp180 synthesis | sn-glycerol-3-phosphate + CDP-1,2-dioctadecanoylglycerol → H+ + CMP + Phosphatidylglycerophosphate (dioctadecanoyl, n-C18:0) | cytoplasm | 2.7.8.5 | SPLC1_S202630 or SPLC1_S590310 | -
1odec11eg3p synthesis | cis-octadec-11-enoyl-[acyl-carrier-protein]-(n-C18:1(9)) + sn-glycerol-3-phosphate → acyl-carrier-protein + 1-octadec-11-enoyl-sn-glycerol 3-phosphate | cytoplasm | 2.3.1.15 | SPLC1_S130230 or SPLC1_S543100 | -
pa181 synthesis | cis-octadec-11-enoyl-[acyl-carrier-protein]-(n-C18:1(9)) + 1-octadec-11-enoyl-sn-glycerol 3-phosphate → acyl-carrier-protein + phosphatidic-acid | cytoplasm | 2.3.1.51 | SPLC1_S130230 or SPLC1_S530180 or SPLC1_S270730 | -
12dgr181 synthesis | H2O + phosphatidic-acid → phosphate + 1,2-diacylglycerol | cytoplasm | 3.1.3.4 | - | -
mgdg181 synthesis | UDP-galactose + 1,2-diacylglycerol → H+ + UDP + 1,2-Diacyl-3-beta-D-galactosyl-sn-glycerol (n-C18:1) | cytoplasm | 2.4.1.6 | SPLC1_S034000 | -
dgdg181 synthesis | UDP-galactose + 1,2-Diacyl-3-beta-D-galactosyl-sn-glycerol (n-C18:1) → UDP + Digalactosyl-diacylglycerol(n-C18:1) | cytoplasm | 2.4.1.241 | SPLC1_S034000 | -
sqdg181 synthesis | H2O + UDP-sulfoquinovose + 1,2-diacylglycerol → H+ + UDP + Sulfoquinovosyldiacylglycerol (n-C18:1) | cytoplasm | 2.4.1.- | SPLC1_S010680 and SPLC1_S540550 | -
sulfolipid sulfoquinovosyldiacylglycerol biosynthesis protein | UDP-sulfoquinovose + 1,2-diacylglycerol → UDP + sulfoquinovosyldiacylglycerol | cytoplasm | - | SPLC1_S540550 | -
monoglucosyldiacylglycerol (MGlcDG) synthase | UDP-D-glucose + 1,2-diacylglycerol → UDP + monoglucosyldiacylglycerol | cytoplasm | 2.4.1.336 | SPLC1_S061020 or SPLC1_S204520 | -
monogalactosyldiacylglycerol (UDP-Glc epimerase) | monoglucosyldiacylglycerol → monogalactosyldiacylglycerol | cytoplasm | 2.4.1.46 | - | -
MGDG galactosyltransferase | UDP-galactose + monogalactosyldiacylglycerol → UDP + digalactosyldiacylglycerol | cytoplasm | - | SPLC1_S034000 | -
phosphatidate cytidylyltransferase | H+ + CTP + phosphatidic-acid → diphosphate + CDP-1,2-dioctadec-11-enoylglycerol | cytoplasm | 2.7.7.41 | SPLC1_S201410 | -
CDP-diacylglycerol glycerol-3-phosphate 3-phosphatidyltransferase | sn-glycerol-3-phosphate + CDP-1,2-dioctadec-11-enoylglycerol → H+ + CMP + L-1-phosphatidylglycerol-phosphate | cytoplasm | 2.7.8.5 | SPLC1_S202630 or SPLC1_S590310 | -
1odec912eg3p synthesis | linoleic-ACP + sn-glycerol-3-phosphate → acyl-carrier-protein + 1-octadec-9-12-dienoyl-sn-glycerol 3-phosphate | cytoplasm | 2.3.1.15 | SPLC1_S130230 or SPLC1_S543100 | -
pa182912 synthesis | linoleic-ACP + 1-octadec-9-12-dienoyl-sn-glycerol 3-phosphate → acyl-carrier-protein + 1,2-dioctadec-9-12-dienoyl-sn-glycerol 3-phosphate | cytoplasm | 2.3.1.51 | SPLC1_S130230 or SPLC1_S530180 or SPLC1_S270730 | -
12dgr182912 synthesis | H2O + 1,2-dioctadec-9-12-dienoyl-sn-glycerol 3-phosphate → phosphate + 1,2-Diacyl-sn-glycerol (dioctadec-9-12-dienoyl, n-C18:2) | cytoplasm | 3.1.3.4 | - | -
mgdg182912 synthesis | UDP-galactose + 1,2-Diacyl-sn-glycerol (dioctadec-9-12-dienoyl, n-C18:2) → H+ + UDP + 1,2-Diacyl-3-beta-D-galactosyl-sn-glycerol (n-C18:2) | cytoplasm | 2.4.1.6 | SPLC1_S034000 | -
dgdg182912 synthesis | UDP-galactose + 1,2-Diacyl-3-beta-D-galactosyl-sn-glycerol (n-C18:2) → UDP + Digalactosyl-diacylglycerol(n-C18:2) | cytoplasm | 2.4.1.241 | SPLC1_S034000 | -
sqdg182912 synthesis | H2O + UDP-sulfoquinovose + 1,2-Diacyl-sn-glycerol (dioctadec-9-12-dienoyl, n-C18:2) → H+ + UDP + Sulfoquinovosyldiacylglycerol (n-C18:2) | cytoplasm | 2.4.1.- | SPLC1_S010680 and SPLC1_S540550 | -
cdpdodec912eg synthesis | H+ + CTP + 1,2-dioctadec-9-12-dienoyl-sn-glycerol 3-phosphate → diphosphate + CDP-1,2-dioctadec-9-12-dienoylglycerol | cytoplasm | 2.7.7.41 | SPLC1_S201410 | -
pgp182912 synthesis | sn-glycerol-3-phosphate + CDP-1,2-dioctadec-9-12-dienoylglycerol → H+ + CMP + Phosphatidylglycerol (dioctadec-9-12-dienoyl, n-C18:2) | cytoplasm | 2.7.8.5 | SPLC1_S202630 or SPLC1_S590310 | -
1odec6912eg3p synthesis | g-linolenic-ACP + sn-glycerol-3-phosphate → acyl-carrier-protein + 1-octadec-6-9-12trienoyl-sn-glycerol 3-phosphate | cytoplasm | 2.3.1.15 | SPLC1_S130230 or SPLC1_S543100 | -
pa1836912 synthesis | g-linolenic-ACP + 1-octadec-6-9-12trienoyl-sn-glycerol 3-phosphate → acyl-carrier-protein + 1,2-dioctadec-6-9-12-trienoyl-sn-glycerol 3-phosphate | cytoplasm | 2.3.1.51 | SPLC1_S130230 or SPLC1_S530180 or SPLC1_S270730 | -
12dgr1836912 synthesis | H2O + 1,2-dioctadec-6-9-12-trienoyl-sn-glycerol 3-phosphate → phosphate + 1,2-Diacyl-sn-glycerol (dioctadec-6-9-12-trienoyl, n-C18:3) | cytoplasm | 3.1.3.4 | - | -
mgdg1836912 synthesis | UDP-galactose + 1,2-Diacyl-sn-glycerol (dioctadec-6-9-12-trienoyl, n-C18:3) → H+ + UDP + 1,2-Diacyl-3-beta-D-galactosyl-sn-glycerol (n-C18:3) | cytoplasm | 2.4.1.6 | SPLC1_S034000 | -
dgdg1836912 synthesis | UDP-galactose + 1,2-Diacyl-3-beta-D-galactosyl-sn-glycerol (n-C18:3) → UDP + Digalactosyl-diacylglycerol(n-C18:3) | cytoplasm | 2.4.1.241 | SPLC1_S034000 | -
sqdg18391215 synthesis | H2O + UDP-sulfoquinovose + 1,2-Diacyl-sn-glycerol (dioctadec-6-9-12-trienoyl, n-C18:3) → H+ + UDP + Sulfoquinovosyldiacylglycerol (n-C18:3) | cytoplasm | 2.4.1.- | SPLC1_S010680 and SPLC1_S540550 | -
cdpdodec6912eg synthesis | H+ + CTP + 1,2-dioctadec-6-9-12-trienoyl-sn-glycerol 3-phosphate → diphosphate + CDP-1,2-dioctadec-6-9-12-trienoylglycerol | cytoplasm | 2.7.7.41 | SPLC1_S201410 | -
glycerol-3-phosphate dehydrogenase (nadph) | H+ + dihydroxy-acetone-phosphate + NADPH ⇌ NADP+ + sn-glycerol-3-phosphate | cytoplasm | 1.1.1.94, 1.1.5.3 | SPLC1_S540730 or SPLC1_S080750 or SPLC1_S540720 | -
pgp18391215 synthesis | sn-glycerol-3-phosphate + CDP-1,2-dioctadec-9-12-15-trienoylglycerol → H+ + CMP + Phosphatidylglycerol (dioctadec-9-12-15-trienoyl, n-C18:3) | cytoplasm | 2.7.8.5 | SPLC1_S202630 or SPLC1_S590310 | -
mglcdglyc synthesis | UDP-D-glucose + 1,2-Diacyl-sn-glycerol (didodecanoyl, n-C12:0) → UDP + Monoglucosyl-diacylglycerol | cytoplasm | 2.4.1.157 | - | -
Diacylglycerol kinase | ATP + H+ + 1,2-Diacyl-sn-glycerol (didodecanoyl, n-C12:0) → ADP + 1,2-didodecanoyl-sn-glycerol 3-phosphate | cytoplasm | 2.7.1.107 | SPLC1_S041150 | -
UDP-sulfoquinovose synthase | 4 H+ + UDP-D-glucose + Sulfite → H2O + UDP-sulfoquinovose | cytoplasm | 3.13.1.1 | SPLC1_S203630 | -
cdpdodec91215eg synthesis | H+ + CTP + 1,2-dioctadec-9-12-15-trienoyl-sn-glycerol 3-phosphate → diphosphate + CDP-1,2-dioctadec-9-12-15-trienoylglycerol | cytoplasm | 2.7.7.41 | SPLC1_S201410 | -
sn-glycerol-3-phosphocholine transport via ABC system (periplasm) | ATP [cytoplasm] + H2O [cytoplasm] + sn-Glycero-3-phosphocholine [periplasm] → ADP [cytoplasm] + H+ [cytoplasm] + phosphate [cytoplasm] + sn-Glycero-3-phosphocholine [cytoplasm] | several | - | - | -
glycerophosphodiester phosphodiesterase (g3pc) | H2O [cytoplasm] + sn-Glycero-3-phosphocholine [cytoplasm] → H+ [cytoplasm] + Choline [cytoplasm] + sn-glycerol-3-phosphate [periplasm] | several | 3.1.4.46 | SPLC1_S101670 | -
sn-glycerol-3-phosphoethanolamine transport via ABC system (periplasm) | ATP [cytoplasm] + H2O [cytoplasm] + sn-Glycero-3-phosphoethanolamine [periplasm] → ADP [cytoplasm] + H+ [cytoplasm] + phosphate [cytoplasm] + sn-Glycero-3-phosphoethanolamine [cytoplasm] | several | - | - | -
glycerophosphodiester phosphodiesterase (g3pe) | H2O + sn-Glycero-3-phosphoethanolamine → H+ + sn-glycerol-3-phosphate + Ethanolamine | cytoplasm | 3.1.4.46 | SPLC1_S101670 | -

Genes: SPLC1_S010350, SPLC1_S630300, SPLC1_S130230, SPLC1_S543100, SPLC1_S530180, SPLC1_S270730, SPLC1_S034000, SPLC1_S010680, SPLC1_S540550, SPLC1_S041150, SPLC1_S203630, SPLC1_S540730, SPLC1_S080750, SPLC1_S540720, SPLC1_S201410, SPLC1_S202630, SPLC1_S590310, SPLC1_S101670, SPLC1_S061020, SPLC1_S204520

Subsystem: Glycerolipid metabolism